A KEGG organism pathway
Organism: Mycobacterium tuberculosis variant bovis BCG Pasteur 1173P2 (Prokaryotes > Bacteria > Actinomycetota > Mycobacterium)
Projected from a reference pathway through KEGG orthologs, so not all of it need apply to this organism.

Reaction sequence 1:
1. alpha-D-Glucose => alpha-D-Glucose 6-phosphate. ATP + alpha-D-Glucose <=> ADP + alpha-D-Glucose 6-phosphate (R01786, EC 2.7.1.2). Catalysed by glucokinase: BCG_0699. Alternatively: Polyphosphate + alpha-D-Glucose <=> Polyphosphate + alpha-D-Glucose 6-phosphate (R02189, EC 2.7.1.63). Catalysed by polyphosphate glucokinase: ppgK (BCG_2715).
2. alpha-D-Glucose 6-phosphate <=> D-Fructose 6-phosphate (R13199, EC 5.3.1.9). Catalysed by glucose-6-phosphate isomerase: pgi (BCG_1000c).
3. D-Fructose 6-phosphate => D-Fructose 1,6-bisphosphate. ATP + D-Fructose 6-phosphate <=> ADP + D-Fructose 1,6-bisphosphate (R00756, EC 2.7.1.11). Catalysed by 6-phosphofructokinase 2: pfkB (BCG_2048c); ATP-dependent phosphofructokinase / diphosphate-dependent phosphofructokinase: pfkA (BCG_3032c).
4. D-Fructose 1,6-bisphosphate <=> Glycerone phosphate + D-Glyceraldehyde 3-phosphate (R01068, EC 4.1.2.13). Catalysed by fructose-bisphosphate aldolase, class II: fba (BCG_0401c).
5. Glycerone phosphate <=> D-Glyceraldehyde 3-phosphate. D-Glyceraldehyde 3-phosphate <=> Glycerone phosphate (R01015, EC 5.3.1.1). Catalysed by triosephosphate isomerase (TIM): tpi (BCG_1499).
6. D-Glyceraldehyde 3-phosphate <=> 3-Phospho-D-glyceroyl phosphate. D-Glyceraldehyde 3-phosphate + Orthophosphate + NAD+ <=> 3-Phospho-D-glyceroyl phosphate + NADH + H+ (R01061, EC 1.2.1.12). Catalysed by glyceraldehyde 3-phosphate dehydrogenase (phosphorylating): gap (BCG_1497).
7. 3-Phospho-D-glyceroyl phosphate <=> 3-Phospho-D-glycerate. ATP + 3-Phospho-D-glycerate <=> ADP + 3-Phospho-D-glyceroyl phosphate (R01512, EC 2.7.2.3). Catalysed by phosphoglycerate kinase: pgk (BCG_1498).
8. 3-Phospho-D-glycerate <=> 2-Phospho-D-glycerate. 2-Phospho-D-glycerate <=> 3-Phospho-D-glycerate (R01518, EC 5.4.2.11). Catalysed by 2,3-bisphosphoglycerate-dependent phosphoglycerate mutase: gpm1 (BCG_0530).
9. 2-Phospho-D-glycerate <=> Phosphoenolpyruvate. 2-Phospho-D-glycerate <=> Phosphoenolpyruvate + H2O (R00658, EC 4.2.1.11). Catalysed by enolase 1/2/3: eno (BCG_1080).
10. Phosphoenolpyruvate => Pyruvate. ATP + Pyruvate <=> ADP + Phosphoenolpyruvate (R00200, EC 2.7.1.40). Catalysed by pyruvate kinase: pykA (BCG_1655).

Reaction sequence 2:
1. Oxaloacetate => Phosphoenolpyruvate. GTP + Oxaloacetate <=> GDP + Phosphoenolpyruvate + CO2 (R00431, EC 4.1.1.32). Catalysed by phosphoenolpyruvate carboxykinase (GTP): pckA (BCG_0248). Alternatively: ITP + Oxaloacetate <=> IDP + Phosphoenolpyruvate + CO2 (R00726, EC 4.1.1.32). Catalysed by phosphoenolpyruvate carboxykinase (GTP): pckA.
2. Phosphoenolpyruvate <=> 2-Phospho-D-glycerate. Reaction R00658 (eno), as in step 9 of reaction sequence 1.
3. 2-Phospho-D-glycerate <=> 3-Phospho-D-glycerate. Reaction R01518 (gpm1), as in step 8 of reaction sequence 1.
4. 3-Phospho-D-glycerate <=> 3-Phospho-D-glyceroyl phosphate. Reaction R01512 (pgk), as in step 7 of reaction sequence 1.
5. 3-Phospho-D-glyceroyl phosphate <=> D-Glyceraldehyde 3-phosphate. Reaction R01061 (gap), as in step 6 of reaction sequence 1.
6. D-Glyceraldehyde 3-phosphate <=> Glycerone phosphate. Reaction R01015 (tpi), as in step 5 of reaction sequence 1.
7. Glycerone phosphate + D-Glyceraldehyde 3-phosphate <=> D-Fructose 1,6-bisphosphate. Reaction R01068 (fba), as in step 4 of reaction sequence 1.
8. D-Fructose 1,6-bisphosphate => D-Fructose 6-phosphate. D-Fructose 1,6-bisphosphate + H2O <=> D-Fructose 6-phosphate + Orthophosphate (R00762, EC 3.1.3.11). Catalysed by fructose-1,6-bisphosphatase II: BCG_1159c; fructose-bisphosphatase: gpm2_2 (BCG_3334).

Reaction sequence 3:
1. Pyruvate + Thiamin diphosphate => 2-(alpha-Hydroxyethyl)thiamine diphosphate. Pyruvate + Thiamin diphosphate <=> 2-(alpha-Hydroxyethyl)thiamine diphosphate + CO2 (R00014, EC 1.2.4.1). Catalysed by pyruvate dehydrogenase E1 component: aceE (BCG_2258).
2. 2-(alpha-Hydroxyethyl)thiamine diphosphate + Enzyme N6-(lipoyl)lysine <=> [Dihydrolipoyllysine-residue acetyltransferase] S-acetyldihydrolipoyllysine + Thiamin diphosphate (R03270, EC 1.2.4.1). Catalysed by pyruvate dehydrogenase E1 component: aceE.
3. [Dihydrolipoyllysine-residue acetyltransferase] S-acetyldihydrolipoyllysine <=> Acetyl-CoA + Enzyme N6-(dihydrolipoyl)lysine. Acetyl-CoA + Enzyme N6-(dihydrolipoyl)lysine <=> CoA + [Dihydrolipoyllysine-residue acetyltransferase] S-acetyldihydrolipoyllysine (R02569, EC 2.3.1.12). Catalysed by pyruvate dehydrogenase E2 component (dihydrolipoyllysine-residue acetyltransferase): dlaT (BCG_2231).
Alternative to steps 1-3: Pyruvate => Acetyl-CoA. Pyruvate + CoA + NAD+ <=> Acetyl-CoA + CO2 + NADH + H+ (R00209, EC 1.2.1.104). Catalysed by pyruvate dehydrogenase E1 component: aceE; dihydrolipoyl dehydrogenase: lpd (BCG_0502); pyruvate dehydrogenase E2 component (dihydrolipoyllysine-residue acetyltransferase): dlaT. Alternatively: 2 Reduced ferredoxin + Acetyl-CoA + CO2 + 2 H+ <=> 2 Oxidized ferredoxin + Pyruvate + CoA (R01196, EC 1.2.7.11). Catalysed by 2-oxoglutarate/2-oxoacid ferredoxin oxidoreductase subunit alpha: BCG_2475c; 2-oxoglutarate/2-oxoacid ferredoxin oxidoreductase subunit beta: BCG_2474c.
4. Enzyme N6-(dihydrolipoyl)lysine <=> Enzyme N6-(lipoyl)lysine. Enzyme N6-(dihydrolipoyl)lysine + NAD+ <=> Enzyme N6-(lipoyl)lysine + NADH + H+ (R07618, EC 1.8.1.4). Catalysed by dihydrolipoyl dehydrogenase: lpd.

Further reactions:
beta-D-Glucose => beta-D-Glucose 6-phosphate. ATP + beta-D-Glucose <=> ADP + beta-D-Glucose 6-phosphate (R01600, EC 2.7.1.2). Catalysed by glucokinase: BCG_0699.
beta-D-Glucose => beta-D-Glucose 6-phosphate. Polyphosphate + beta-D-Glucose <=> Polyphosphate + beta-D-Glucose 6-phosphate (R02187, EC 2.7.1.63). Catalysed by polyphosphate glucokinase: ppgK.
alpha-D-Glucose 6-phosphate <=> beta-D-Glucose 6-phosphate (R02739, EC 5.3.1.9). Catalysed by glucose-6-phosphate isomerase: pgi.
alpha-D-Glucose 6-phosphate <=> beta-D-Fructose 6-phosphate (R02740, EC 5.3.1.9). Catalysed by glucose-6-phosphate isomerase: pgi.
D-Fructose 6-phosphate <=> D-Fructose 1,6-bisphosphate. Diphosphate + D-Fructose 6-phosphate <=> Orthophosphate + D-Fructose 1,6-bisphosphate (R00764, EC 2.7.1.90). Catalysed by ATP-dependent phosphofructokinase / diphosphate-dependent phosphofructokinase: pfkA.
Pyruvate <=> Phosphoenolpyruvate. ATP + Pyruvate + Orthophosphate <=> AMP + Phosphoenolpyruvate + Diphosphate (R00206, EC 2.7.9.1). Catalysed by pyruvate, orthophosphate dikinase: ppdK (BCG_1188c).
Acetate => Acetyl-CoA. ATP + Acetate + CoA <=> AMP + Diphosphate + Acetyl-CoA (R00235, EC 6.2.1.1). Catalysed by acetyl-CoA synthetase: acs (BCG_3725).
Acetaldehyde <=> Acetate. Acetaldehyde + NAD+ + H2O <=> Acetate + NADH + H+ (R00710, EC 1.2.1.3). Catalysed by aldehyde dehydrogenase (NAD+): BCG_0183, BCG_0259c, aldA (BCG_0820).
Acetaldehyde <=> Acetate. Acetaldehyde + NADP+ + H2O <=> Acetate + NADPH + H+ (R00711, EC 1.2.1.-). Catalysed by aldehyde dehydrogenase: BCG_0498.
Ethanol <=> Acetaldehyde. Ethanol + NADP+ <=> Acetaldehyde + NADPH + H+ (R00746, EC 1.1.1.2). Catalysed by alcohol dehydrogenase (NADP+): adhC (BCG_3069).
Ethanol <=> Acetaldehyde. Ethanol + NAD+ <=> Acetaldehyde + NADH + H+ (R00754, EC 1.1.1.1). Catalysed by S-(hydroxymethyl)glutathione dehydrogenase / alcohol dehydrogenase: adhB (BCG_0813c); alcohol dehydrogenase, propanol-preferring: adhA (BCG_1898).
D-Glucose 1-phosphate <=> alpha-D-Glucose 6-phosphate (R00959, EC 5.4.2.2). Catalysed by phosphoglucomutase: pgmA (BCG_3093c).

This pathway is Glycolysis / Gluconeogenesis - Mycobacterium tuberculosis variant bovis BCG Pasteur 1173P2.
KEGG pathway mbb00010
Class: Metabolism > Carbohydrate metabolism

Glycolysis is the process of converting glucose into pyruvate and generating small amounts of ATP (energy) and NADH (reducing power). It is a central pathway that produces important precursor metabolites: six-carbon compounds of glucose-6P and fructose-6P and three-carbon compounds of glycerone-P, glyceraldehyde-3P, glycerate-3P, phosphoenolpyruvate, and pyruvate. Acetyl-CoA, another important precursor metabolite, is produced by oxidative decarboxylation of pyruvate. When the enzyme genes of this pathway are examined in completely sequenced genomes, the reaction steps of three-carbon compounds from glycerone-P to pyruvate form a conserved core module, which is found in almost all organisms and which sometimes contains operon structures in bacterial genomes. Gluconeogenesis is a synthesis pathway of glucose from noncarbohydrate precursors. It is essentially a reversal of glycolysis with minor variations of alternative paths.

Modules complete in this genome:
Glycolysis, core module involving three-carbon compounds (M00002)
Gluconeogenesis, oxaloacetate => fructose-6P (M00003)
Glycolysis (Embden-Meyerhof pathway), glucose => pyruvate (M00001)
Pyruvate oxidation, pyruvate => acetyl-CoA (M00307)
